Drug metabolism in Streptococcus pneumoniae GA47597
Subsystem of AGORA2 Streptococcus pneumoniae GA47597, a genome-scale metabolic model of Streptococcus pneumoniae GA47597, version 2.01. It holds 5 reactions and 3 genes.

reaction | equation | compartment | EC | gene rule | PMID
Chloramphenicol Microbiota nitroreduction | Chloramphenicol + proton + Nicotinamide adenine dinucleotide phosphate - reduced <=> Water + Nicotinamide adenine dinucleotide phosphate + Nitrosochloramphenicol | cytosol | - | 760842.3.532.peg | -
Clonazepam Microbiota nitroreduction | Clonazepam + 3 proton + 3 Nicotinamide adenine dinucleotide phosphate - reduced <=> 7-Aminoclonazepam + 2 Water + 3 Nicotinamide adenine dinucleotide phosphate | cytosol | - | 760842.3.532.peg | -
Cytidine Deaminase (Gemcitabine) | Gemcitabine + Water + proton => 2,2-Difluorodeoxyuridine + Ammonium | cytosol | - | 760842.3.733.peg | -
B-Galactosidase (Lactulose), Extracellular | Water + Lactulose => D-Fructose + D-Galactose | extracellular space | - | 760842.3.560_8.peg | -
Nitrazepam Microbiota nitroreduction | 3 proton + 3 Nicotinamide adenine dinucleotide phosphate - reduced + Nitrazepam, Benzalin, Neozepam <=> 7-Amino Nitrozepam + 2 Water + 3 Nicotinamide adenine dinucleotide phosphate | cytosol | - | 760842.3.532.peg | -

Genes: 760842.3.532.peg, 760842.3.733.peg, 760842.3.560_8.peg